One subsystem of Path2Models BMID000000142629, a genome-scale metabolic model of Lactococcus lactis subsp. lactis IO-1: 31 reactions and 29 genes.
The model assigns no subsystems; reactions are grouped by the KEGG pathway of their KEGG reaction, so a group may be only a fragment of its pathway. Arrows are two-way because the pipeline did not curate directions.

1. UDP-glucose 4-epimerase, EC 5.1.3.2
   UDP-D-glucose(2-) <-> UDP-alpha-D-galactose  (intracellular)
   Genes: lilo_1969

2. UDP-glucose:alpha-D-galactose-1-phosphate uridylyltransferase, EC 2.7.7.12
   alpha-D-galactose 1-phosphate(2-) + UDP-D-glucose(2-) <-> alpha-D-glucose 1-phosphate(2-) + UDP-alpha-D-galactose  (intracellular)
   Genes: lilo_1970

3. UTP:alpha-D-glucose-1-phosphate uridylyltransferase, EC 2.7.7.9
   H(+) + diphosphate(3-) + UDP-D-glucose(2-) <-> H(+) + UTP (3-) + alpha-D-glucose 1-phosphate(2-)  (intracellular)
   Genes: lilo_1313

4. ATP:alpha-D-glucose-1-phosphate adenylyltransferase, EC 2.7.7.27
   H(+) + ATP + alpha-D-glucose 1-phosphate(2-) <-> diphosphate(3-) + ADP-D-glucose  (intracellular)
   Genes: lilo_0630 or lilo_0631

5. UTP:N-acetyl-alpha-D-glucosamine-1-phosphate uridylyltransferase, EC 2.7.7.23
   H(+) + diphosphate(3-) + UDP-N-acetyl-alpha-D-glucosamine(2-) <-> H(+) + UTP (3-) + N-acetyl-alpha-D-glucosamine 1-phosphate(2-)  (intracellular)
   Genes: lilo_1887

6. Acetyl-CoA:D-glucosamine-1-phosphate N-acetyltransferase, EC 2.3.1.157
   H(+) + CoA + N-acetyl-alpha-D-glucosamine 1-phosphate(2-) <-> acetyl-CoA(4-) + alpha-D-glucosamine 1-phosphate(1-)  (intracellular)
   Genes: lilo_1887

7. acetyl-CoA:D-glucosamine-6-phosphate N-acetyltransferase, EC 2.3.1.4
   H(+) + CoA + N-acetyl-D-glucosamine 6-phosphate <-> acetyl-CoA(4-) + 2-ammonio-2-deoxy-D-glucopyranose 6-phosphate(1-)  (intracellular)
   Genes: lilo_1309

8. L-glutamine:D-fructose-6-phosphate isomerase (deaminating), EC 2.6.1.16
   L-glutamine zwitterion + beta-D-fructofuranose 6-phosphate(2-) <-> 2-ammonio-2-deoxy-D-glucopyranose 6-phosphate(1-) + L-glutamate  (intracellular)
   Genes: lilo_0947 or lilo_1497

9. D-glucosamine-6-phosphate aminohydrolase (ketol isomerizing), EC 3.5.99.6
   H2O + 2-ammonio-2-deoxy-D-glucopyranose 6-phosphate(1-) <-> NH4(+) + beta-D-fructofuranose 6-phosphate(2-)  (intracellular)
   Genes: lilo_1497 or lilo_0947

10. alpha-D-Glucose 6-phosphate ketol-isomerase, EC 5.3.1.9
   beta-D-fructofuranose 6-phosphate(2-) <-> alpha-D-glucose 6-phosphate(2-)  (intracellular)
   Genes: lilo_2140

11. ATP:alpha-D-glucose 6-phosphotransferase, EC 2.7.1.1, 2.7.1.2
   H(+) + alpha-D-glucose 6-phosphate(2-) + ADP <-> ATP + alpha-D-glucose  (intracellular)
   Genes: lilo_2014

12. Polyphosphate:D-glucose 6-phosphotransferase, EC 2.7.1.63
   an oligophosphate + alpha-D-glucose <-> an oligophosphate + alpha-D-glucose 6-phosphate(2-)  (intracellular)
   Genes: lilo_2014

13. ATP:D-fructose 6-phosphotransferase, EC 2.7.1.1, 2.7.1.4
   H(+) + ADP + beta-D-fructofuranose 6-phosphate(2-) <-> beta-D-fructofuranose + ATP  (intracellular)
   Genes: lilo_1405

14. D-mannose-6-phosphate aldose-ketose-isomerase, EC 5.3.1.8
   beta-D-fructofuranose 6-phosphate(2-) <-> D-mannopyranose 6-phosphate(2-)  (intracellular)
   Genes: lilo_0700

15. Protein-N(pai)-phosphohistidine:sugar N(pai)-phosphotransferase, EC 2.7.1.69
   2 H(+) + D-mannopyranose 6-phosphate(2-) + Protein histidine <-> D-mannopyranose + Protein N(pi)-phospho-L-histidine  (intracellular)
   Genes: lilo_1682 or lilo_1683 or lilo_1684

16. ATP:D-mannose 6-phosphotransferase, EC 2.7.1.1, 2.7.1.7
   H(+) + D-mannopyranose 6-phosphate(2-) + ADP <-> D-mannopyranose + ATP  (intracellular)
   Genes: lilo_1682 or lilo_1683 or lilo_1684

17. N-Acetyl-D-glucosamine-6-phosphate amidohydrolase, EC 3.5.1.25
   H2O + N-acetyl-D-glucosamine 6-phosphate <-> acetate + 2-ammonio-2-deoxy-D-glucopyranose 6-phosphate(1-)  (intracellular)
   Genes: lilo_1309

18. D-Glucosamine 1-phosphate 1,6-phosphomutase, EC 5.4.2.10, 5.4.2.2
   alpha-D-glucosamine 1-phosphate(1-) <-> 2-ammonio-2-deoxy-D-glucopyranose 6-phosphate(1-)  (intracellular)
   Genes: lilo_0390

19. UTP:alpha-D-galactose-1-phosphate uridylyltransferase, EC 2.7.7.10
   H(+) + diphosphate(3-) + UDP-alpha-D-galactose <-> H(+) + UTP (3-) + alpha-D-galactose 1-phosphate(2-)  (intracellular)
   Genes: lilo_1970

20. ATP:D-galactose 1-phosphotransferase, EC 2.7.1.6
   H(+) + alpha-D-galactose 1-phosphate(2-) + ADP <-> ATP + D-galactopyranose  (intracellular)
   Genes: lilo_1971

21. UDP-N-acetyl-D-glucosamine 2-epimerase, EC 3.2.1.-, 3.2.1.183, 5.1.3.14
   H2O + UDP-N-acetyl-alpha-D-glucosamine(2-) <-> H(+) + UDP + N-acetyl-alpha-D-mannosamine  (intracellular)
   Genes: lilo_0587 or lilo_1205

22. UDP-N-acetyl-D-glucosamine 2-epimerase, EC 5.1.3.14
   UDP-N-acetyl-alpha-D-glucosamine(2-) <-> UDP-N-acetyl-alpha-D-mannosamine  (intracellular)
   Genes: lilo_0587 or lilo_1205

23. Phosphoenolpyruvate:UDP-N-acetyl-D-glucosamine 1-carboxyvinyl-transferase, EC 2.5.1.7
   UDP-N-acetyl-alpha-D-glucosamine(2-) + phosphoenolpyruvate <-> UDP-N-acetyl-3-O-(1-carboxylatovinyl)-alpha-D-glucosamine + phosphate  (intracellular)
   Genes: lilo_0271 or lilo_0438

24. UDP-N-acetylmuramate:NADP+ oxidoreductase, EC 1.1.1.158
   H(+) + NADH(2-) + UDP-N-acetyl-3-O-(1-carboxylatovinyl)-alpha-D-glucosamine <-> UDP-N-acetyl-alpha-D-muramate + NAD(+)  (intracellular)
   Genes: lilo_1064

25. UDP-N-acetylmuramate:NADP+ oxidoreductase, EC 1.1.1.158
   H(+) + UDP-N-acetyl-3-O-(1-carboxylatovinyl)-alpha-D-glucosamine + NADPH <-> NADP(+) + UDP-N-acetyl-alpha-D-muramate  (intracellular)
   Genes: lilo_1064

26. N-Acetyl-D-glucosamine 6-phosphate 2-epimerase, EC 5.1.3.9
   N-acetyl-D-glucosamine 6-phosphate <-> N-acetyl-D-mannosamine-6-phosphate  (intracellular)
   Genes: lilo_1079

27. N-acetylmuramate 6-phosphate hydro-lyase (N-acetyl-D-glucosamine 6-phosphate forming), EC 4.2.1.126
   (R)-lactate + N-acetyl-D-glucosamine 6-phosphate <-> N-acetyl-beta-muramate 6-phosphate + H2O  (intracellular)
   Genes: lilo_1032

28. chitobiose N-acetylglucosaminohydrolase, EC 3.2.1.52
   N,N'-diacetylchitobiose + H2O <-> 2 N-acetyl-D-glucosamine  (intracellular)
   Genes: lilo_0416 or lilo_1411

29. D-Mannitol:NAD+ 2-oxidoreductase, EC 3.2.1.14
   H2O + chitin <-> N-acetyl-D-glucosamine + chitin  (intracellular)
   Genes: lilo_1938

30. [1,4-(N-Acetyl-beta-D-glucosaminyl)]n glycanohydrolase, EC 3.2.1.14
   H2O + chitin <-> N-acetyl-D-glucosaminide + chitin  (intracellular)
   Genes: lilo_1938

31. D-xylose xylohydrolase, EC 3.2.1.37
   H2O + 1,4-beta-D-Xylan <-> D-xylose + 1,4-beta-D-Xylan  (intracellular)
   Genes: lilo_1425

Genes: lilo_2140, lilo_2014, lilo_1313, lilo_1682, lilo_1683, lilo_1684, lilo_1405, lilo_0700, lilo_1969, lilo_1970, lilo_1971, lilo_0947, lilo_1497, lilo_1425, lilo_0630, lilo_0631, lilo_1887, lilo_0587, lilo_1205, lilo_1309, lilo_0390, lilo_0271, lilo_0438, lilo_1064, lilo_1079, lilo_1032, lilo_0416, lilo_1411, lilo_1938

Subsystem: Amino sugar and nucleotide sugar metabolism